metacyc:methyl tert-butyl ether degradation in Escherichia coli K-12
Subsystem of Escherichia coli str. K-12 substr. MG1655 (brsynth/rpExtractSink), a genome-scale metabolic model of Escherichia coli K-12. It holds 3 reactions and 5 genes.
The model file names no subsystems; reactions are grouped by the subsystem or pathway that their identifiers have in BiGG, VMH, KEGG or MetaCyc, so a group may be only a fragment of its pathway.

reaction | equation | compartment | EC | gene rule | PMID
RDE884053 | (3S)-hydroxybutanoyl-CoA + NAD(+) -> H(+) + NADH + acetoacetyl-CoA | cytoplasm | 1.1.1.35 | FADB_ECOLI or FADJ_ECOLI | -
R43732CB3_1 | CoA + acetoacetyl-CoA <-> 2 acetyl-CoA | cytoplasm | 2.3.1.9 | ATOB_ECOLI | -
R43732CB3_2 | CoA + acetoacetyl-CoA -> 2 acetyl-CoA | cytoplasm | 2.3.1.9 | FADA_ECOLI or FADI_ECOLI | -